AGORA2 Streptococcus mutans U2A: Reactions with no subsystem
Organism: Streptococcus mutans U2A
8 reactions and 11 genes.

reaction | equation | compartment | EC | gene rule | PMID
ATPS4: ATP synthase (four protons for one ATP) | ADP [cytosol] + 4 H+ [extracellular space] + phosphate [cytosol] => ATP [cytosol] + H2O [cytosol] + 3 H+ [cytosol] | several | 3.6.3.14 | SMU86_RS01315 and SMU86_RS01305 and (I6L88_RS02085 [WP_002262939.1] or SMU86_RS01325) and unknown gene and SMU86_RS01310 and unknown genes and SMU86_RS01320 and unknown gene | -
CYTBD: cytochrome oxidase bd (ubiquinol-8: 2 protons) | 2 H+ [cytosol] + 0.5 O2 [cytosol] + Ubiquinol-8 [cytosol] => H2O [cytosol] + 2 H+ [extracellular space] + Ubiquinone-8 [cytosol] | several | 1.10.3.14 | unknown genes and SMU86_RS09910 and unknown gene and SMU86_RS09915 and unknown gene | -
FE2DH: Fe2 NAD oxidoreductase | 2 Fe2+ + H+ + NAD+ <=> 2 Fe3+ + NADH | cytosol | - | SMU86_RS07855 | -
bio1 | 0.0079397 10-Formyltetrahydrofolate + 0.0079397 2-Demethylmenaquinone 8 + 0.0079397 5-Methyltetrahydrofolate + 0.0079397 acyl carrier protein + 0.0018061 Peptidoglycan polymer (n subunits) + 0.0079397 Adenosylcobalamin + 0.0018061 Anteisoheptadecanoyllipoteichoic acid (n=24), linked, unsubstituted + 0.0018061 Anteisoheptadecanoyllipoteichoic acid (n=24), linked, N-acetyl-D-glucosamine + 0.0018061 Anteisoheptadecanoyllipoteichoic acid (n=24), linked, D-alanine substituted + 0.0018061 Anteisoheptadecanoyllipoteichoic acid (n=24), linked, glucose substituted + 0.26756 L-alanine + 0.0079397 S-Adenosyl-L-methionine + 0.1934 L-arginine + 0.14833 L-asparagine + 0.14833 L-aspartate + 41.2914 ATP + 0.0079397 calcium(2+) + 0.0079397 Chloride + 0.0085871 cardiolipin (tetraoctadecanoyl, n-C18:0) + 0.0085871 cardiolipin (14-methyl-hexadecanoyl, anteiso-C17) + 0.0085871 cardiolipin (15-methyl-hexadecanoyl, iso-C17) + 0.0079397 CoA + 0.0079397 Co2+ + 0.026124 CTP + 0.0079397 Cu2+ + 0.056954 L-cysteine + 0.016986 dATP + 0.0098908 dCTP + 0.0098908 dGTP + DNA replication + 0.016986 dTTP + 0.0079397 FAD + 0.0079397 Fe2+ + 0.0079397 Fe3+ + 0.261 L-glutamine + 0.261 L-glutamate + 0.40933 Glycine + 0.0018061 glycerol teichoic acid (n=45), linked, unsubstituted + 0.0018061 glycerol teichoic acid (n=45), linked, D-ala substituted + 0.0018061 glycerol teichoic acid (n=45), linked, glucose substituted + 0.0079397 Reduced glutathione + 0.042403 GTP + 41.257 H+ + 0.081948 L-histidine + 0.0018061 Isoheptadecanoyllipoteichoic acid (n=24), linked, unsubstituted + 0.0018061 Isoheptadecanoyllipoteichoic acid (n=24), linked, N-acetyl-D-glucosamine + 0.0018061 Isoheptadecanoyllipoteichoic acid (n=24), linked, D-alanine substituted + 0.0018061 Isoheptadecanoyllipoteichoic acid (n=24), linked, glucose substituted + 0.27043 L-isoleucine + 0.0079397 potassium + 0.34746 L-leucine + 0.3237 L-lysine + 0.1135 L-methionine + 0.0079397 magnesium + 0.0079397 Mn2+ + 0.0079397 Menaquinone 8 + 0.0079397 NAD+ + 0.0079397 NADP+ + 0.0085871 phosphatidylethanolamine (dioctadecanoyl, n-C18:0) + 0.0085871 Phosphatidylethanolamine (14-methyl-hexadecanoyl, anteiso-C17) + 0.0085871 Phosphatidylethanolamine (15-methyl-hexadecanoyl, iso-C17) + 0.0085871 Phosphatidylglycerol (dioctadecanoyl, n-C18:0) + 0.0085871 Phosphatidylglycerol (14-methyl-hexadecanoyl, anteiso-C17) + 0.0085871 Phosphatidylglycerol (15-methyl-hexadecanoyl, iso-C17) + 0.17619 L-phenylalanine + 0.0079397 Protoheme + 0.16103 L-proline + Protein biosynthesis + 0.0079397 Putrescine + 0.0079397 Pyridoxal 5-phosphate + 0.0079397 Ubiquinone-8 + 0.0079397 Riboflavin + RNA transcription + 0.21675 L-serine + 0.0079397 Siroheme + 0.0079397 sulfate + 0.0079397 Spermidine + 0.0018061 Stearoyllipoteichoic acid (n=24), linked, unsubstituted + 0.0018061 Stearoyllipoteichoic acid (n=24), linked, N-acetyl-D-glucosamine + 0.0018061 Stearoyllipoteichoic acid (n=24), linked, D-alanine substituted + 0.0018061 Stearoyllipoteichoic acid (n=24), linked, glucose substituted + 0.0018061 minor teichoic acid (acetylgalactosamine glucose phosphate, n=30) + 0.0079397 5,6,7,8-Tetrahydrofolate + 0.0079397 Thiamine diphosphate + 0.18684 L-threonine + 0.054496 L-tryptophan + 0.11104 L-tyrosine + 0.0018061 Undecaprenyl diphosphate + 0.028225 UTP + 0.30772 L-valine + 0.0079397 Zinc => 0.0072242 Peptidoglycan polymer (n-1 subunits) + 41.257 ADP + 0.0079397 apoprotein + Produced biomass + 0.0079397 Cobinamide + 0.0079397 5,6-Dimethylbenzimidazole + 45.354 H2O + 41.2491 phosphate + 0.1849 Diphosphate | cytosol | - | - | -
FLVRx: flavin reductase (NAD) | H+ + NADH + Riboflavin => NAD+ + Reduced riboflavin | cytosol | 1.5.1.36, 1.5.1.41 | SMU86_RS00370 | -
NADH10: NADH dehydrogenase (menaquinone-8 & 0 protons) | H+ + Menaquinone 8 + NADH => Menaquinol 8 + NAD+ | cytosol | 1.6.5.3 | WP_011074505.1 | -
NADH5: NADH dehydrogenase (ubiquinone-8 ) | H+ + NADH + Ubiquinone-8 => NAD+ + Ubiquinol-8 | cytosol | 1.6.5.3 | WP_011074505.1 | -
NADH9: NADH dehydrogenase (demethylmenaquinone-8 & 0 protons) | 2-Demethylmenaquinone 8 + H+ + NADH => 2-Demethylmenaquinol 8 + NAD+ | cytosol | 1.6.5.3 | WP_011074505.1 | -

Genes: SMU86_RS01315, SMU86_RS01305, I6L88_RS02085, SMU86_RS01325, SMU86_RS01310, SMU86_RS01320, SMU86_RS09910, SMU86_RS09915, SMU86_RS07855, SMU86_RS00370, WP_011074505.1